Path2Models BMID000000142475: Aminoacyl-tRNA biosynthesis
Organism: Lactobacillus casei (strain BD-II)
25 reactions and 26 genes.
The model assigns no subsystems; reactions are grouped by the KEGG pathway of their KEGG reaction, so a group may be only a fragment of its pathway. Arrows are two-way because the pipeline did not curate directions.

- H(+) + phosphate + L-selenocysteinyl-tRNA(Sec) <-> selenophosphate + L-seryl-tRNA(Sec) in the intracellular. selenophosphate:L-seryl-tRNASec selenium transferase (EC 2.9.1.1), encoded by LCBD_2920. KEGG R08219.
- H(+) + ATP + L-serine + tRNA(Sec) <-> diphosphate(3-) + AMP + L-seryl-tRNA(Sec) in the intracellular. L-serine:tRNASec ligase (AMP-forming) (EC 6.1.1.11), encoded by LCBD_2028. KEGG R08218.
- H(+) + diphosphate(3-) + AMP + L-isoleucyl-tRNA(Ile) <-> L-isoleucine zwitterion + ATP + tRNA(Ile) in the intracellular. L-Isoleucine:tRNA(Ile) ligase (AMP-forming) (EC 6.1.1.5), encoded by LCBD_1487. KEGG R03656.
- H(+) + diphosphate(3-) + AMP + Asn-tRNA(Asn) <-> L-asparagine zwitterion + ATP + tRNA(Asn) in the intracellular. L-Asparagine:tRNA(Asn) ligase (AMP-forming) (EC 6.1.1.22), encoded by LCBD_1689. KEGG R03648.
- H(+) + diphosphate(3-) + AMP + L-histidyl-tRNA(His) <-> L-histidine zwitterion + ATP + tRNA(His) in the intracellular. L-Histidine:tRNA(His) ligase (AMP-forming) (EC 6.1.1.21), encoded by LCBD_1727. KEGG R03655.
- H(+) + diphosphate(3-) + AMP + L-phenylalanyl-tRNA(Phe) <-> ATP + tRNA(Phe) + L-phenylalanine in the intracellular. L-Phenylalanine:tRNA(Ala) ligase (AMP-forming) (EC 6.1.1.20), encoded by LCBD_1867 or LCBD_1868. KEGG R03660.
- 2 H(+) + diphosphate(3-) + AMP + Arg-tRNA(Arg) <-> ATP + L-argininium(1+) + tRNA(Arg) in the intracellular. L-Arginine:tRNA(Arg) ligase (AMP-forming) (EC 6.1.1.19), encoded by LCBD_1925. KEGG R03646.
- H(+) + ATP + L-cysteine zwitterion + tRNA(Cys) <-> diphosphate(3-) + AMP + L-cysteinyl-tRNA(Cys) in the intracellular. L-Cysteine:tRNA(Cys) ligase (AMP-forming) (EC 6.1.1.16), encoded by LCBD_2488. KEGG R03650.
- H(+) + diphosphate(3-) + AMP + glycyl-tRNA(Gly) <-> glycine + ATP + tRNA(Gly) in the intracellular. glycine:tRNA(Gly) ligase (AMP-forming) (EC 6.1.1.14), encoded by LCBD_1709 or LCBD_1710. KEGG R03654.
- ATP + L-aspartate(1-) + tRNA(Asp) <-> diphosphate(3-) + AMP + L-aspartyl-tRNA(Asn) in the intracellular. L-Aspartate:tRNA(Asp) ligase (AMP-forming) (EC 6.1.1.12, 6.1.1.23), encoded by LCBD_1726. KEGG R05577.
- H2O + ATP + L-glutamine zwitterion + L-aspartyl-tRNA(Asn) <-> 2 H(+) + ADP + L-glutamate + Asn-tRNA(Asn) + phosphate in the intracellular. Asp-tRNA(Asn):L-glutamine amido-ligase (ADP-forming) (EC 6.3.5.6), encoded by LCBD_1196 or LCBD_1197 or LCBD_1198. KEGG R04212.
- H2O + ATP + L-glutamine zwitterion + L-glutamyl-tRNA(Glu) <-> 2 H(+) + ADP + L-glutamate + Gln-tRNA(Gln) + phosphate in the intracellular. Glu-tRNA(Gln):L-glutamine amido-ligase(ADP-forming) (EC 6.3.5.7), encoded by LCBD_1196 or LCBD_1197 or LCBD_1198. KEGG R03905.
- H(+) + ATP + tRNA(Gln) + L-glutamate <-> diphosphate(3-) + AMP + L-glutamyl-tRNA(Glu) in the intracellular. L-Glutamate:tRNA(Gln) ligase (AMP-forming) (EC 6.1.1.24), encoded by LCBD_2493. KEGG R03651.
- ATP + L-glutamate + tRNA(Glu) <-> diphosphate(3-) + AMP + L-glutamyl-tRNA(Glu) in the intracellular. L-glutamate:tRNA(Glu) ligase (AMP-forming) (EC 6.1.1.17, 6.1.1.24), encoded by LCBD_2493. KEGG R05578.
- H(+) + diphosphate(3-) + AMP + L-seryl-tRNA(Ser) <-> ATP + L-serine + tRNA(Ser) in the intracellular. L-Serine:tRNA(Ser) ligase (AMP-forming) (EC 6.1.1.11), encoded by LCBD_2028. KEGG R03662.
- H(+) + diphosphate(3-) + AMP + Met-tRNA(Met) <-> ATP + L-methionine zwitterion + tRNA(Met) in the intracellular. L-Methionine:tRNAMet ligase (AMP-forming) (EC 6.1.1.10), encoded by LCBD_2781. KEGG R03659.
- H(+) + diphosphate(3-) + AMP + L-valyl-tRNA(Val) <-> L-valine zwitterion + ATP + tRNA(Val) in the intracellular. L-Valine:tRNAVal ligase (AMP-forming) (EC 6.1.1.9), encoded by LCBD_1458. KEGG R03665.
- H(+) + diphosphate(3-) + AMP + Ala-tRNA(Ala) <-> ATP + L-alanine zwitterion + tRNA(Ala) in the intracellular. L-Alanine:tRNA(Ala) ligase (AMP-forming) (EC 6.1.1.7), encoded by LCBD_0859. KEGG R03038.
- H(+) + ATP + L-lysinium(1+) + MNXM95609 <-> diphosphate(3-) + AMP + L-lysyl-tRNA(Lys) in the intracellular. L-Lysine:tRNALys ligase (AMP-forming) (EC 6.1.1.6), encoded by LCBD_2707. KEGG R03658.
- H(+) + diphosphate(3-) + AMP + Leu-tRNA(Leu) <-> L-leucine zwitterion + ATP + tRNA(Leu) in the intracellular. L-Leucine:tRNA(Leu) ligase (AMP-forming) (EC 6.1.1.4), encoded by LCBD_0930. KEGG R03657.
- H(+) + diphosphate(3-) + AMP + L-threonyl-tRNA(Thr) <-> L-threonine zwitterion + ATP + tRNA(Thr) in the intracellular. L-Threonine:tRNA(Thr) ligase (AMP-forming) (EC 6.1.1.3), encoded by LCBD_1898. KEGG R03663.
- H(+) + diphosphate(3-) + AMP + L-tryptophyl-tRNA(Trp) <-> ATP + tRNA(Trp) + L-tryptophan zwitterion in the intracellular. L-Tryptophan -tRNA(Trp) ligase (AMP-forming) (EC 6.1.1.2), encoded by LCBD_2804. KEGG R03664.
- H(+) + diphosphate(3-) + AMP + L-tyrosyl-tRNA(Tyr) <-> ATP + L-tyrosine zwitterion + tRNA(Tyr) in the intracellular. L-Tyrosine:tRNA(Tyr) ligase (AMP-forming) (EC 6.1.1.1), encoded by LCBD_2170. KEGG R02918.
- H(+) + diphosphate(3-) + AMP + L-prolyl-tRNA(Pro) <-> L-proline + ATP + tRNA(Pro) in the intracellular. L-proline:tRNA(Pro) ligase (AMP-forming) (EC 6.1.1.15), encoded by LCBD_1778. KEGG R03661.
- (6S)-5,6,7,8-tetrahydrofolate + N-formylmethionyl-tRNA(fMet) <-> 10-formyltetrahydrofolate(2-) + Met-tRNA(Met) in the intracellular. 10-Formyltetrahydrofolate:L-methionyl-tRNA N-formyltransferase (EC 2.1.2.9), encoded by LCBD_1826. KEGG R03940.